One subsystem of LR_RA (itsamit/BovineGut), a genome-scale metabolic model of an organism or community that the file does not name: 18 reactions and 8 genes.
The model file names no subsystems; reactions are grouped by the subsystem or pathway that their identifiers have in BiGG, VMH, KEGG or MetaCyc, so a group may be only a fragment of its pathway.

1. meso-2,6-diaminoheptanedioate:NADP+ oxidoreductase (deaminating), EC 1.4.1.16
   meso-2,6-Diaminopimelate + H2O + NADP ⇌ NADPH + NH3 + H+ + L-2-Amino-6-oxopimelate  (c0ra)
   Genes: fig|6666666.1104744.peg.1416

2. rxn03012, EC 3.5.99.-
   L-2-Amino-6-oxopimelate ⇌ tetrahydrodipicolinate + H2O + H+  (c0ra)
   Genes: unknown gene

3. 2,3,4,5-tetrahydrodipicolinate:NAD+ 4-oxidoreductase, EC 1.17.1.8
   H2O + NAD + tetrahydrodipicolinate ⇌ (2S,4S)-4-Hydroxy-2,3,4,5-tetrahydrodipicolinate + NADH + H+  (c0ra)

4. L-aspartate-4-semialdehyde hydro-lyase [adding pyruvate and cyclizing; (2S,4S)-4-hydroxy-2,3,4,5-tetrahydrodipicolinate-forming], EC 4.3.3.7
   Pyruvate + L-Aspartate4-semialdehyde ⇌ H2O + H+ + (2S,4S)-4-Hydroxy-2,3,4,5-tetrahydrodipicolinate  (c0ra)

5. meso 2 6 diaminoheptanedioate carboxy lyase L lysine forming, EC 4.1.1.20
   H+ + meso-2,6-Diaminopimelate → CO2 + L-Lysine  (c0ra)
   Genes: fig|6666666.1104744.peg.1133 or fig|6666666.1104744.peg.4278

6. LL-2,6-diaminoheptanedioate:2-oxoglutarate aminotransferase, EC 2.6.1.83
   LL-2,6-Diaminopimelate + 2-Oxoglutarate → H2O + L-Glutamate + H+ + tetrahydrodipicolinate  (c0ra)
   Genes: fig|6666666.1104744.peg.1626

7. UDP N acetylmuramoyl L alanyl D glutamate L meso 2 6 diaminoheptanedioate gamma ligase ADP forming, EC 6.3.2.13
   ATP + UDP-N-acetylmuramoyl-L-alanyl-D-glutamate + meso-2,6-Diaminopimelate → ADP + UDP-N-acetylmuramoyl-L-alanyl-D-gamma-glutamyl-meso-2-6-diaminopimelate + H+ + Phosphate  (c0ra)
   Genes: unknown gene

8. UDP N acetylmuramoyl L alanyl D glutamyl meso 2 6 diaminoheptanedioate D alanyl D alanine ligaseADP forming, EC 6.3.2.10, 6.3.2.15
   UDP-N-acetylmuramoyl-L-alanyl-D-gamma-glutamyl-meso-2-6-diaminopimelate + ATP + Ala-Ala → ADP + UDP-N-acetylmuramoyl-L-alanyl-D-glutamyl-6-carboxy-L-lysyl-D-alanyl- D-alanine + H+ + Phosphate  (c0ra)
   Genes: unknown gene

9. N6-Acetyl-LL-2,6-diaminoheptanedioate amidohydrolase, EC 3.5.1.47
   N-acetyl-LL-2,6-diaminopimelate + H2O ⇌ Acetate + LL-2,6-Diaminopimelate  (c0lr)
   Genes: fig|6666666.1104740.peg.935

10. LL-2,6-Diaminoheptanedioate 2-epimerase, EC 5.1.1.7
   LL-2,6-Diaminopimelate ⇌ meso-2,6-Diaminopimelate  (c0lr)
   Genes: fig|6666666.1104740.peg.315

11. meso 2 6 diaminoheptanedioate carboxy lyase L lysine forming, EC 4.1.1.20
   H+ + meso-2,6-Diaminopimelate ⇌ CO2 + L-Lysine  (c0lr)
   Genes: fig|6666666.1104740.peg.1258

12. UDP N acetylmuramoyl L alanyl D glutamate L meso 2 6 diaminoheptanedioate gamma ligase ADP forming, EC 6.3.2.13
   UDP-N-acetylmuramoyl-L-alanyl-D-glutamate + ATP + meso-2,6-Diaminopimelate → UDP-N-acetylmuramoyl-L-alanyl-D-gamma-glutamyl-meso-2-6-diaminopimelate + Phosphate + H+ + ADP  (c0lr)
   Genes: unknown gene

13. UDP N acetylmuramoyl L alanyl D glutamyl meso 2 6 diaminoheptanedioate D alanyl D alanine ligaseADP forming, EC 6.3.2.10, 6.3.2.15
   Ala-Ala + UDP-N-acetylmuramoyl-L-alanyl-D-gamma-glutamyl-meso-2-6-diaminopimelate + ATP → Phosphate + H+ + UDP-N-acetylmuramoyl-L-alanyl-D-glutamyl-6-carboxy-L-lysyl-D-alanyl- D-alanine + ADP  (c0lr)
   Genes: unknown gene

14. meso-2,6-diaminoheptanedioate:NADP+ oxidoreductase (deaminating), EC 1.4.1.16
   H2O + NADP + meso-2,6-Diaminopimelate ⇌ NADPH + NH3 + H+ + L-2-Amino-6-oxopimelate  (c0lr)

15. rxn03012, EC 3.5.99.-
   L-2-Amino-6-oxopimelate ⇌ H2O + H+ + tetrahydrodipicolinate  (c0lr)
   Genes: unknown gene

16. Acetyl-CoA:L-2,3,4,5-tetrahydrodipicolinate N2-acetyltransferase, EC 2.3.1.89
   tetrahydrodipicolinate + H2O + Acetyl-CoA ⇌ L-2-Acetamido-6-oxopimelate + CoA  (c0lr)
   Genes: fig|6666666.1104740.peg.936

17. 2,3,4,5-tetrahydrodipicolinate:NAD+ 4-oxidoreductase, EC 1.17.1.8
   H2O + NAD + tetrahydrodipicolinate ⇌ NADH + H+ + (2S,4S)-4-Hydroxy-2,3,4,5-tetrahydrodipicolinate  (c0lr)

18. L-aspartate-4-semialdehyde hydro-lyase [adding pyruvate and cyclizing; (2S,4S)-4-hydroxy-2,3,4,5-tetrahydrodipicolinate-forming], EC 4.3.3.7
   Pyruvate + L-Aspartate4-semialdehyde ⇌ (2S,4S)-4-Hydroxy-2,3,4,5-tetrahydrodipicolinate + H2O + H+  (c0lr)

Genes: fig|6666666.1104744.peg.1416, fig|6666666.1104744.peg.1133, fig|6666666.1104744.peg.4278, fig|6666666.1104744.peg.1626, fig|6666666.1104740.peg.936, fig|6666666.1104740.peg.315, fig|6666666.1104740.peg.935, fig|6666666.1104740.peg.1258

Subsystem: Lysine biosynthesis